One subsystem of 1352.14893 (emmamglass/ProbioticsAndWomensHealth), a genome-scale metabolic model of an organism or community that the file does not name: 4 reactions and 5 genes.
The model file names no subsystems; reactions are grouped by the subsystem or pathway that their identifiers have in BiGG, VMH, KEGG or MetaCyc, so a group may be only a fragment of its pathway.
Identifiers like efc:EFAU004_00858 are KEGG genes, often of other species, which seem to stand in for this genome's matching genes.

reaction | equation | compartment | EC | gene rule | PMID
D-Glutamine amidohydrolase | D-Glutamine + H2O -> D-Glutamate + NH3 | cytosol | 3.5.1.2, 3.5.1.35, 3.5.1.38 | efc:EFAU004_00858 | -
UDP-N-acetylmuramoyl-L-alanine:D-glutamate ligase(ADP-forming) | UDP-N-acetylmuramoyl-L-alanine + ATP + D-Glutamate -> UDP-N-acetylmuramoyl-L-alanyl-D-glutamate + ADP + Phosphate + H+ | cytosol | 6.3.2.9 | efc:EFAU004_00767 | -
Glutamate Racemase | L-Glutamate <-> D-Glutamate | cytosol | 5.1.1.3 | efc:EFAU004_01032 | -
UDP-N-acetylmuramate:L-alanine ligase (ADP-forming) | ATP + L-Alanine + UDP-MurNAc -> ADP + Phosphate + H+ + UDP-N-acetylmuramoyl-L-alanine | cytosol | 6.3.2.8 | efc:EFAU004_01553 or metz:METMT2_0819 | -

Genes: efc:EFAU004_00858, efc:EFAU004_00767, efc:EFAU004_01032, efc:EFAU004_01553, metz:METMT2_0819

Subsystem: D-Glutamine and D-glutamate metabolism